iRJ1321_auto (svooss/iSO1949_N_oceanica-GEM): Carbohydrate metabolism: Galactose metabolism
Organism: an organism or community that the file does not name
18 reactions and 20 genes.

- Water + maltotriose <=> beta-D-Glucose + Maltose in the cytoplasm. alpha-glucosidase (EC 3.2.1.20), encoded by Naga_100017g38 or Naga_100114g11.
- UDP-D-galactose + beta-D-Glucose <=> Proton + Uridine 5-diphosphate + lactose in the cytoplasm. lactose synthase (EC 2.4.1.22), encoded by Naga_100535g2.
- Water + lactose => D-Galactose + beta-D-Glucose in the cytoplasm. beta-galactosidase (EC 3.2.1.23), encoded by Naga_100012g59 or Naga_100168g6.
- alpha-D-Galactose <=> D-Galactose in the cytoplasm. aldose 1-epimerase (EC 5.1.3.3), encoded by Naga_100028g50.
- Adenosine 5-triphosphate + D-Galactose => Proton + Adenosine 5-diphosphate + alpha-D-Galactose 1-phosphate in the cytoplasm. galactokinase (EC 2.7.1.6), encoded by Naga_101506g1 or Naga_102210g1.
- Proton + Uridine 5-triphosphate + alpha-D-Galactose 1-phosphate => Diphosphate + UDP-D-galactose in the cytoplasm. UTP-hexose-1-phosphate uridylyltransferase (EC 2.7.7.10), encoded by Naga_100071g9 or Naga_100003g178.
- UDP-D-galactose <=> UDP-alpha-D-galacto-1,4-furanose in the cytoplasm. udp-galactopyranose mutase (EC 5.4.99.9), encoded by Naga_100003g29.
- UDP-glucose <=> UDP-D-galactose in the cytoplasm. udp-glucose 4-epimerase (EC 5.1.3.2), encoded by Naga_100024g45 or Naga_100051g17 or Naga_100063g17 or Naga_100246g10 or Naga_100567g1 or Naga_101089g1.
- D-Glucose 1-phosphate + UDP-D-galactose => UDP-glucose + alpha-D-Galactose 1-phosphate in the cytoplasm. UDP-glucose-hexose-1-phosphate uridylyltransferase (EC 2.7.7.12), no gene assigned.
- myo-Inositol + UDP-D-galactose => Proton + Uridine 5-diphosphate + 1-alpha-D-Galactosyl-myo-inositol in the cytoplasm. inositol 3-alpha-galactosyltransferase, encoded by Naga_100177g11.
- 1-alpha-D-Galactosyl-myo-inositol + Sucrose => myo-Inositol + Raffinose in the cytoplasm. 1-alpha-D-Galactosyl-myo-inositol:sucrose (EC 2.4.1.82), no gene assigned.
- Water + 1-alpha-D-Galactosyl-myo-inositol => myo-Inositol + D-Galactose in the chloroplast. 3-O-alpha-D-Galactosyl-1D-myo-inositol galactohydrolase, encoded by Naga_100093g14.
- Adenosine 5-triphosphate + D-Galactose => Proton + Adenosine 5-diphosphate + alpha-D-Galactose 1-phosphate in the chloroplast. galactokinase (EC 2.7.1.6), encoded by Naga_101506g1 or Naga_102210g1.
- Water + alpha-Maltose => 2 beta-D-Glucose in the cytoplasm. alpha-glucosidase (EC 3.2.1.20), encoded by Naga_100017g38 or Naga_100114g11.
- Water + stachyose => D-Galactose + Raffinose in the cytoplasm. alpha-galactosidase (EC 3.2.1.22), encoded by Naga_100003g150 or Naga_100093g14.
- 1-alpha-D-Galactosyl-myo-inositol + Raffinose => myo-Inositol + stachyose in the chloroplast. galactinol---raffinose galactosyltransferase, no gene assigned.
- Water + stachyose => beta-D-Fructose + manninotriose in the chloroplast. stachyose fructohydrolase (EC 3.2.1.26), no gene assigned.
- Water + stachyose => Raffinose + D-Galactose in the chloroplast. alpha-galactosidase (EC 3.2.1.22), encoded by Naga_100003g150 or Naga_100093g14.

Genes: Naga_100535g2, Naga_100003g29, Naga_100017g38, Naga_100114g11, Naga_100024g45, Naga_100051g17, Naga_100063g17, Naga_100246g10, Naga_100567g1, Naga_101089g1, Naga_100028g50, Naga_100012g59, Naga_100168g6, Naga_100177g11, Naga_100093g14, Naga_100071g9, Naga_100003g178, Naga_101506g1, Naga_102210g1, Naga_100003g150